One subsystem of AGORA2 Streptococcus pneumoniae GA17545, a genome-scale metabolic model of Streptococcus pneumoniae GA17545, version 2.01: 11 reactions and 8 genes.

1. aspartate kinase, irreversible
   L-aspartate + ATP -> 4-Phospho-L-aspartate + ADP  (cytosol)
   Genes: 886289.3.391.peg

2. aspartate-semialdehyde dehydrogenase, EC 1.2.1.11
   L-Aspartate 4-semialdehyde + NADP+ + phosphate <-> 4-Phospho-L-aspartate + H+ + NADPH  (cytosol)
   Genes: 886289.3.986_2.peg
   MetaNetX MNXR832

3. homoserine dehydrogenase (NADH), EC 1.1.1.3
   L-homoserine + NAD+ <-> L-Aspartate 4-semialdehyde + H+ + NADH  (cytosol)
   Genes: 886289.3.1308.peg
   MetaNetX MNXR3044

4. homoserine dehydrogenase (NADPH), EC 1.1.1.3
   L-homoserine + NADP+ <-> L-Aspartate 4-semialdehyde + H+ + NADPH  (cytosol)
   Genes: 886289.3.1308.peg
   MetaNetX MNXR3045

5. homoserine kinase, EC 2.7.1.39
   ATP + L-homoserine -> ADP + H+ + O-phosphonato-L-homoserine(2-)  (cytosol)
   Genes: 886289.3.1307_6.peg
   Rhea 13988; KEGG R01771; MetaNetX MNXR100737

6. Threonine Synthase, EC 4.2.3.1
   H2O + O-phosphonato-L-homoserine(2-) -> phosphate + L-threonine  (cytosol)
   Genes: 886289.3.2004.peg
   KEGG R01466; MetaNetX MNXR104846

7. L-Threonine Deaminase, EC 4.3.1.19
   L-threonine -> 2-Oxobutanoate + Ammonium  (cytosol)
   Genes: 886289.3.429_3.peg
   KEGG R00996; MetaNetX MNXR104714

8. 3-Phospho-D-glycerateNAD+ 2-oxidoreductase, EC 1.1.1.95
   3-Phospho-D-glycerate + NAD+ <-> 3-phosphonatooxypyruvate(3-) + H+ + NADH  (cytosol)
   MetaNetX MNXR4184

9. Phosphoserine Transaminase, EC 2.6.1.52
   3-phosphonatooxypyruvate(3-) + L-glutamate -> 2-Oxoglutarate + O-Phospho-L-serine  (cytosol)
   Rhea 14332; KEGG R04173; MetaNetX MNXR103225

10. Phosphoserine Phosphatase (L-Serine), EC 3.1.3.3
   H2O + O-Phospho-L-serine -> phosphate + L-serine  (cytosol)
   Genes: 886289.3.1101_4.peg
   Rhea 21211; KEGG R00582; MetaNetX MNXR103260

11. Glycine Hydroxymethyltransferase, Reversible, EC 2.1.2.1
   L-serine + 5,6,7,8-Tetrahydrofolate <-> Glycine + H2O + 5,10-Methylenetetrahydrofolate  (cytosol)
   Genes: 886289.3.995.peg
   Rhea 15484; KEGG R00945; MetaNetX MNXR100142

Genes: 886289.3.986_2.peg, 886289.3.391.peg, 886289.3.995.peg, 886289.3.1308.peg, 886289.3.1307_6.peg, 886289.3.1101_4.peg, 886289.3.429_3.peg, 886289.3.2004.peg

Subsystem: Glycine, serine, alanine, and threonine metabolism